One subsystem of iDT1278_n (alexander-alleman/Azotobactervinelandii_metabolicmodel), a genome-scale metabolic model of an organism or community that the file does not name: 3 reactions and 2 genes.
The model file names no subsystems; reactions are grouped by the subsystem or pathway that their identifiers have in BiGG, VMH, KEGG or MetaCyc, so a group may be only a fragment of its pathway.

- H+ [extracellular space] + D-Arabitol [extracellular space] -> H+ [cytosol] + D-Arabitol [cytosol]. D-arabinitol transport in via proton symporter, encoded by Avin_16580 or Avin_20300.
- NAD+ + D-Arabitol <-> H+ + D-Xylulose + NADH in the cytosol. D-arabitol dehydrogenase (EC 1.1.1.11), no gene assigned.
- H+ [extracellular space] + Ribitol [extracellular space] -> H+ [cytosol] + Ribitol [cytosol]. Ribitol transport in via proton symporter, encoded by Avin_16580 or Avin_20300.

Genes: Avin_16580, Avin_20300

Subsystem: Pentose and glucuronate interconversions